AGORA2 Escherichia coli 96 0109: Vitamin B6 metabolism
Organism: Escherichia coli 96 0109
15 reactions and 21 genes.

1. Erythrose 4-phosphate dehydrogenase, EC 1.2.1.72
   D-Erythrose 4-phosphate + H2O + NAD+ <-> 4-Phospho-D-erythronate + 2 H+ + NADH  (cytosol)
   Genes: (BE05_RS14030 or BE05_RS11640) or (BE05_RS20700 or WP_000218480.1)
   MetaNetX MNXR1822

2. Erythronate 4-phosphate (4per) dehydrogenase, EC 1.1.1.290
   4-Phospho-D-erythronate + NAD+ <-> H+ + NADH + 2-Oxo-3-hydroxy-4-phosphobutanoate  (cytosol)
   Genes: 1005414.3.3107_3.peg
   MetaNetX MNXR4160

3. O-Phospho-4-hydroxy-L-threonine:2-oxoglutarate aminotransferase, EC 2.6.1.52
   L-glutamate + 2-Oxo-3-hydroxy-4-phosphobutanoate <-> 2-Oxoglutarate + O-Phospho-4-hydroxy-L-threonine  (cytosol)
   Genes: 1005414.3.1167.peg
   MetaNetX MNXR32039

4. 4-Hydroxy-L-threonine synthase, EC 4.2.3.1
   H2O + O-Phospho-4-hydroxy-L-threonine -> 4-Hydroxy-L-threonine + phosphate  (cytosol)
   Genes: BE05_RS28905 or WP_000781063.1
   MetaNetX MNXR239

5. NAD-dependent threonine 4-phosphate dehydrogenase, EC 1.1.1.262
   NAD+ + O-Phospho-4-hydroxy-L-threonine <-> 2-Amino-3-oxo-4-phosphonooxybutyrate + H+ + NADH  (cytosol)
   Genes: 1005414.3.187_6.peg
   MetaNetX MNXR85368

6. 4-hydroxythreonine-4-phosphate dehydrogenase, EC 1.1.1.262
   2-Amino-3-oxo-4-phosphonooxybutyrate + H+ -> 3-Amino-2-oxopropyl phosphate + CO2  (cytosol)
   Genes: BE05_RS01095 or WP_000241259.1
   MetaNetX MNXR85587

7. pyridoxine 5-phosphate synthase, EC 2.6.99.2
   3-Amino-2-oxopropyl phosphate + 1-deoxy-D-xylulose 5-phosphate -> 2 H2O + H+ + Pyridoxine 5-phosphate + phosphate  (cytosol)
   Genes: 1005414.3.3382.peg
   MetaNetX MNXR8716

8. Pyridoxine 5-Phosphate Oxidase, EC 1.4.3.5
   O2 + Pyridoxine 5-phosphate -> Hydrogen peroxide + Pyridoxal 5-phosphate  (cytosol)
   Genes: 1005414.3.2328.peg
   MetaNetX MNXR4138

9. Pyridoxal 5-Phosphate Phosphatase, EC 3.1.3.74
   H2O + Pyridoxal 5-phosphate -> phosphate + Pyridoxal  (cytosol)
   Genes: 1005414.3.966_16.peg
   Rhea 20536; KEGG R00173; MetaNetX MNXR103368

10. Pyridoxal Kinase, EC 2.7.1.35
   ATP + Pyridoxal -> ADP + H+ + Pyridoxal 5-phosphate  (cytosol)
   Genes: 1005414.3.2326_11.peg or 1005414.3.3234_11.peg
   Rhea 10227; KEGG R00174; MetaNetX MNXR103361

11. pyridoxine 5-phosphate oxidase (anaerboic, EC 1.4.3.5
   NAD+ + Pyridoxine 5-phosphate -> H+ + NADH + Pyridoxal 5-phosphate  (cytosol)

12. 4-(phosphonooxy)threonine:NAD oxidoreductase
   NAD+ + O-Phospho-4-hydroxy-L-threonine <-> 3-Amino-2-oxopropyl phosphate + CO2 + NADH  (cytosol)
   Genes: BE05_RS01095 or WP_000241259.1

13. Pyridoxamine Kinase, EC 2.7.1.35
   ATP + Pyridoxamine -> ADP + H+ + Pyridoxamine 5-phosphate  (cytosol)
   Genes: (BE05_RS13270 or BE05_RS18025) or (BE05_RS28900 or WP_000241671.1)
   Rhea 25107; KEGG R02493; MetaNetX MNXR103357

14. Pyridoxamine 5-Phosphate Oxidase, EC 1.4.3.5
   H2O + O2 + Pyridoxamine 5-phosphate -> Hydrogen peroxide + Ammonium + Pyridoxal 5-phosphate  (cytosol)
   Genes: BE05_RS13280
   MetaNetX MNXR84084

15. Pyridoxine Kinase, EC 2.7.1.35
   ATP + Pyridoxine -> ADP + H+ + Pyridoxine 5-phosphate  (cytosol)
   Genes: (BE05_RS13270 or BE05_RS18025) or (WP_000241671.1 or BE05_RS28900)
   Rhea 25111; KEGG R01909; MetaNetX MNXR103362